Cardiolipin Biosynthesis CL(14:0/14:0/i-21:0/i-24:0) (SMP0199326)

Organism: Homo sapiens
Category: Metabolite Pathway / Metabolic

Description:
Cardiolipin (CL) is an important component of the inner mitochondrial membrane where it constitutes about 20% of the total lipid composition. It is essential for the optimal function of numerous enzymes that are involved in mitochondrial energy metabolism (Wikipedia). Cardiolipin biosynthesis occurs mainly in the mitochondria, but there also exists an alternative synthesis route for CDP-diacylglycerol that takes place in the endoplasmic reticulum. This second route may supplement this pathway. All membrane-localized enzymes are coloured dark green in the image. First, dihydroxyacetone phosphate (or glycerone phosphate) from glycolysis is used by the cytosolic enzyme glycerol-3-phosphate dehydrogenase [NAD(+)] to synthesize sn-glycerol 3-phosphate. Second, the mitochondrial outer membrane enzyme glycerol-3-phosphate acyltransferase esterifies an acyl-group to the sn-1 position of sn-glycerol 3-phosphate to form 1-acyl-sn-glycerol 3-phosphate (lysophosphatidic acid or LPA). Third, the enzyme 1-acyl-sn-glycerol-3-phosphate acyltransferase converts LPA into phosphatidic acid (PA or 1,2-diacyl-sn-glycerol 3-phosphate) by esterifying an acyl-group to the sn-2 position of the glycerol backbone. PA is then transferred to the inner mitochondrial membrane to continue cardiolipin synthesis. Fourth, magnesium-dependent phosphatidate cytidylyltransferase catalyzes the conversion of PA into CDP-diacylglycerol. Fifth, CDP-diacylglycerol--glycerol-3-phosphate 3-phosphatidyltransferase synthesizes phosphatidylglycerophosphate (PGP). Sixth, phosphatidylglycerophosphatase and protein-tyrosine phosphatase dephosphorylates PGP to form phosphatidylglycerol (PG). Last, cardiolipin synthase catalyzes the synthesis of cardiolipin by transferring a phosphatidyl group from a second CDP-diacylglycerol to PG. It requires a divalent metal cation cofactor.

Reactions among these elements:
1. Dihydroxyacetone phosphate + NADH => Glycerol 3-phosphate + NAD; catalysed by Glycerol-3-phosphate dehydrogenase [NAD(+)], cytoplasmic (GPD1)
2. CDP-DG(14:0/14:0) + Glycerol 3-phosphate => PGP(14:0/14:0) + Cytidine monophosphate; catalysed by CDP-diacylglycerol--glycerol-3-phosphate 3-phosphatidyltransferase, mitochondrial
3. Tetradecanoyl-CoA  + Glycerol 3-phosphate => Coenzyme A + LysoPA(14:0/0:0); catalysed by Glycerol-3-phosphate acyltransferase (GPAM), glycerol-3-phosphate acyltransferase
4. LysoPA(14:0/0:0) + Tetradecanoyl-CoA  => Coenzyme A + PA(14:0/14:0); catalysed by 1-Acyl-sn-glycerol-3-phosphate acyltransferase epsilon

Proteins:
Glycerol-3-phosphate dehydrogenase [NAD(+)], cytoplasmic (GPD1, P21695); 1-Acyl-sn-glycerol-3-phosphate acyltransferase epsilon (AGPAT5, Q9NUQ2); Phosphatidate cytidylyltransferase 2 (CDS2, O95674); CDP-diacylglycerol--glycerol-3-phosphate 3-phosphatidyltransferase, mitochondrial (PGS1, Q32NB8); Phosphatidylglycerophosphatase and protein-tyrosine phosphatase 1 (PTPMT1, Q8WUK0); Cardiolipin synthase (CRLS1, Q9UJA2); Glycerol-3-phosphate acyltransferase

Genes in the diagram:
GPAM

Metabolites:
CDP-DG(14:0/14:0); CDP-DG(i-21:0/i-24:0); Coenzyme A; Cytidine monophosphate; Cytidine triphosphate; Dihydroxyacetone phosphate; Glycerol 3-phosphate; Hydrogen Ion; LysoPA(14:0/0:0); NAD; NADH; PA(14:0/14:0); PG(16:0/16:0); PGP(14:0/14:0); Phosphate; Pyrophosphate; Tetradecanoyl-CoA ; Water

References:
PMID 16678169, PMID 21173190, PMID 22409430, PMID 18238778, PMID 16460752, PMID 24549054, PMID 7772607, PMID 14702039, PMID 17974005